Chlorocyclohexane and chlorobenzene degradation - Nostoc sp. UHCC 0702
KEGG pathway nosu00361
Organism: Nostoc sp. UHCC 0702 (Prokaryotes > Bacteria > Cyanobacteriota > Nostoc)
Derived from the reference map by orthology, which does not show that the pathway is active here.
Only part of this genome's gene assignments is listed here.
Class: Metabolism > Xenobiotics biodegradation and metabolism

Reactions:
- 2,5-Dichloro-carboxymethylenebut-2-en-4-olide => 2,5-Dichloro-4-oxohex-2-enedioate. 2,5-Dichloro-carboxymethylenebut-2-en-4-olide + H2O <=> 2,5-Dichloro-4-oxohex-2-enedioate (R06835, EC 3.1.1.45). Catalysed by carboxymethylenebutenolidase: JYQ62_18045.
- cis-2-Chloro-4-carboxymethylenebut-2-en-1,4-olide => 2-Chloromaleylacetate. cis-2-Chloro-4-carboxymethylenebut-2-en-1,4-olide + H2O <=> 2-Chloromaleylacetate (R05511, EC 3.1.1.45). Catalysed by carboxymethylenebutenolidase: JYQ62_18045.
- trans-4-Carboxymethylenebut-2-en-4-olide => 2-Maleylacetate. trans-4-Carboxymethylenebut-2-en-4-olide + H2O <=> 2-Maleylacetate (R06838, EC 3.1.1.45). Catalysed by carboxymethylenebutenolidase: JYQ62_18045.
- cis-4-Carboxymethylenebut-2-en-4-olide => 2-Maleylacetate. cis-4-Carboxymethylenebut-2-en-4-olide + H2O <=> 2-Maleylacetate (R03893, EC 3.1.1.45). Catalysed by carboxymethylenebutenolidase: JYQ62_18045.
- Protoanemonin => cis-Acetylacrylate. Protoanemonin + H2O <=> cis-Acetylacrylate (R05510, EC 3.1.1.45). Catalysed by carboxymethylenebutenolidase: JYQ62_18045.
- 2,3,5-Trichlorodienelactone => 2,3,5-Trichloromaleylacetate. 2,3,5-Trichlorodienelactone + H2O <=> 2,3,5-Trichloromaleylacetate (R09136, EC 3.1.1.45). Catalysed by carboxymethylenebutenolidase: JYQ62_18045.
